One subsystem of AGORA 1.03 Nevskia ramosa DSM 11499, a genome-scale metabolic model of Nevskia ramosa DSM 11499: 6 reactions and 8 genes.

1. 8-amino-7-oxononanoate synthase, EC 2.3.1.47
   L-alanine + H+ + Pimeloyl-CoA <=> 8-Amino-7-oxononanoate + CO2 + CoA  (cytosol)
   Genes: g.207204.CDS.679 or g.207204.CDS.63

2. adenosylmethionine-8-amino-7-oxononanoate transaminase, EC 2.6.1.62
   8-Amino-7-oxononanoate + S-Adenosyl-L-methionine <=> S-Adenosyl-4-methylthio-2-oxobutanoate + 7,8-Diaminononanoate  (cytosol)
   Genes: g.207204.CDS.1446

3. dethiobiotin synthase, EC 6.3.3.3
   ATP + CO2 + 7,8-Diaminononanoate => ADP + Dethiobiotin + 3 H+ + phosphate  (cytosol)
   Genes: g.207204.CDS.592

4. Biotin synthase, EC 2.8.1.6
   S-Adenosyl-L-methionine + Dethiobiotin + Sulfur => Biotin + 5-Deoxyadenosine + H+ + L-methionine  (cytosol)
   Genes: g.207204.CDS.187

5. biotin-[acetyl-CoA-carboxylase] ligase, irreversible
   Biotinyl-5-AMP + Diphosphate => ATP + Biotin + H+  (cytosol)
   Genes: g.207204.CDS.2993

6. biotin-carboxyl-carrier-protein:carbon-dioxide ligase (ADP-forming)
   Holocarboxylase (biotin covalent bound to Lys residue of apoC) + ATP + Bicarbonate => ADP + Carboxybiotin-carboxyl-carrier protein + H+ + phosphate  (cytosol)
   Genes: g.207204.CDS.2993 and g.207204.CDS.3428 and g.207204.CDS.2993 and g.207204.CDS.3861

Genes: g.207204.CDS.1446, g.207204.CDS.679, g.207204.CDS.63, g.207204.CDS.2993, g.207204.CDS.3428, g.207204.CDS.3861, g.207204.CDS.187, g.207204.CDS.592

Subsystem: Biotin metabolism